One subsystem of HMR_ecModel (SysBioChalmers/EnzymeConstrained_humanModels), a genome-scale metabolic model of an organism or community that the file does not name: 23767 reactions (part 41 of 108).
The model file names no subsystems; reactions are grouped by the subsystem or pathway that their identifiers have in BiGG, VMH, KEGG or MetaCyc, so a group may be only a fragment of its pathway.

reaction | equation | compartment | EC | gene rule | PMID
(No1) | 7.21501e-06 prot_P43155 [extracellular] + pmet_HMR_2704 [mitochondria] -> docosanoyl-CoA [mitochondria] + L-carnitine [mitochondria] | several | - | - | -
(No2) | 0.00574384 prot_P23786 [extracellular] + pmet_HMR_2704 [mitochondria] -> docosanoyl-CoA [mitochondria] + L-carnitine [mitochondria] | several | - | - | -
(No1) | 7.21501e-06 prot_P43155 [extracellular] + pmet_HMR_2707 [mitochondria] -> CoA [mitochondria] + docosenoylcarnitine [mitochondria] | several | - | - | -
(No2) | 0.00574384 prot_P23786 [extracellular] + pmet_HMR_2707 [mitochondria] -> CoA [mitochondria] + docosenoylcarnitine [mitochondria] | several | - | - | -
(No1) | 7.21501e-06 prot_P43155 [extracellular] + pmet_HMR_2710 [mitochondria] -> CoA [mitochondria] + docosenoylcarnitine(11) [mitochondria] | several | - | - | -
(No2) | 0.00574384 prot_P23786 [extracellular] + pmet_HMR_2710 [mitochondria] -> CoA [mitochondria] + docosenoylcarnitine(11) [mitochondria] | several | - | - | -
(No1) | 7.21501e-06 prot_P43155 [extracellular] + pmet_HMR_2713 [mitochondria] -> L-carnitine [mitochondria] + linolenoyl-CoA [mitochondria] | several | - | - | -
(No2) | 0.00574384 prot_P23786 [extracellular] + pmet_HMR_2713 [mitochondria] -> L-carnitine [mitochondria] + linolenoyl-CoA [mitochondria] | several | - | - | -
(No1) | 7.21501e-06 prot_P43155 [extracellular] + pmet_HMR_2716 [mitochondria] -> (6Z,9Z,12Z,15Z)-octadecatetraenoylcarnitine [mitochondria] + CoA [mitochondria] | several | - | - | -
(No2) | 0.00574384 prot_P23786 [extracellular] + pmet_HMR_2716 [mitochondria] -> (6Z,9Z,12Z,15Z)-octadecatetraenoylcarnitine [mitochondria] + CoA [mitochondria] | several | - | - | -
(No1) | 7.21501e-06 prot_P43155 [extracellular] + pmet_HMR_2719 [mitochondria] -> (8Z,11Z,14Z,17Z)-eicosatetraenoylcarnitine [mitochondria] + CoA [mitochondria] | several | - | - | -
(No2) | 0.00574384 prot_P23786 [extracellular] + pmet_HMR_2719 [mitochondria] -> (8Z,11Z,14Z,17Z)-eicosatetraenoylcarnitine [mitochondria] + CoA [mitochondria] | several | - | - | -
(No1) | 7.21501e-06 prot_P43155 [extracellular] + pmet_HMR_2724 [mitochondria] -> (5Z,8Z,11Z,14Z,17Z)-eicosapentaenoylcarnitine [mitochondria] + CoA [mitochondria] | several | - | - | -
(No2) | 0.00574384 prot_P23786 [extracellular] + pmet_HMR_2724 [mitochondria] -> (5Z,8Z,11Z,14Z,17Z)-eicosapentaenoylcarnitine [mitochondria] + CoA [mitochondria] | several | - | - | -
(No1) | 7.21501e-06 prot_P43155 [extracellular] + pmet_HMR_2729 [mitochondria] -> (7Z,10Z,13Z,16Z,19Z)-docosapentaenoylcarnitine [mitochondria] + CoA [mitochondria] | several | - | - | -
(No2) | 0.00574384 prot_P23786 [extracellular] + pmet_HMR_2729 [mitochondria] -> (7Z,10Z,13Z,16Z,19Z)-docosapentaenoylcarnitine [mitochondria] + CoA [mitochondria] | several | - | - | -
(No1) | 7.21501e-06 prot_P43155 [extracellular] + pmet_HMR_2732 [mitochondria] -> CoA [mitochondria] + docosahexaenoylcarnitine [mitochondria] | several | - | - | -
(No2) | 0.00574384 prot_P23786 [extracellular] + pmet_HMR_2732 [mitochondria] -> CoA [mitochondria] + docosahexaenoylcarnitine [mitochondria] | several | - | - | -
(No1) | 7.21501e-06 prot_P43155 [extracellular] + pmet_HMR_2735 [mitochondria] -> (11Z,14Z,17Z)-eicosatrienoylcarnitine [mitochondria] + CoA [mitochondria] | several | - | - | -
(No2) | 0.00574384 prot_P23786 [extracellular] + pmet_HMR_2735 [mitochondria] -> (11Z,14Z,17Z)-eicosatrienoylcarnitine [mitochondria] + CoA [mitochondria] | several | - | - | -
(No1) | 7.21501e-06 prot_P43155 [extracellular] + pmet_HMR_2738 [mitochondria] -> 13,16,19-docosatrienoylcarnitine [mitochondria] + CoA [mitochondria] | several | - | - | -
(No2) | 0.00574384 prot_P23786 [extracellular] + pmet_HMR_2738 [mitochondria] -> 13,16,19-docosatrienoylcarnitine [mitochondria] + CoA [mitochondria] | several | - | - | -
(No1) | 7.21501e-06 prot_P43155 [extracellular] + pmet_HMR_2741 [mitochondria] -> 10,13,16,19-docosatetraenoylcarnitine [mitochondria] + CoA [mitochondria] | several | - | - | -
(No2) | 0.00574384 prot_P23786 [extracellular] + pmet_HMR_2741 [mitochondria] -> 10,13,16,19-docosatetraenoylcarnitine [mitochondria] + CoA [mitochondria] | several | - | - | -
(No1) | 7.21501e-06 prot_P43155 [extracellular] + pmet_HMR_2745 [mitochondria] -> L-carnitine [mitochondria] + linoleoyl-CoA [mitochondria] | several | - | - | -
(No2) | 0.00574384 prot_P23786 [extracellular] + pmet_HMR_2745 [mitochondria] -> L-carnitine [mitochondria] + linoleoyl-CoA [mitochondria] | several | - | - | -
(No1) | 7.21501e-06 prot_P43155 [extracellular] + pmet_HMR_2750 [mitochondria] -> gamma-linolenoyl-CoA [mitochondria] + L-carnitine [mitochondria] | several | - | - | -
(No2) | 0.00574384 prot_P23786 [extracellular] + pmet_HMR_2750 [mitochondria] -> gamma-linolenoyl-CoA [mitochondria] + L-carnitine [mitochondria] | several | - | - | -
(No1) | 7.21501e-06 prot_P43155 [extracellular] + pmet_HMR_2754 [mitochondria] -> dihomo-gamma-linolenoyl-CoA [mitochondria] + L-carnitine [mitochondria] | several | - | - | -
(No2) | 0.00574384 prot_P23786 [extracellular] + pmet_HMR_2754 [mitochondria] -> dihomo-gamma-linolenoyl-CoA [mitochondria] + L-carnitine [mitochondria] | several | - | - | -
(No1) | 7.21501e-06 prot_P43155 [extracellular] + pmet_HMR_2758 [mitochondria] -> arachidonyl-CoA [mitochondria] + L-carnitine [mitochondria] | several | - | - | -
(No2) | 0.00574384 prot_P23786 [extracellular] + pmet_HMR_2758 [mitochondria] -> arachidonyl-CoA [mitochondria] + L-carnitine [mitochondria] | several | - | - | -
(No1) | 7.21501e-06 prot_P43155 [extracellular] + pmet_HMR_2761 [mitochondria] -> CoA [mitochondria] + ocosatetraenoylcarnitine [mitochondria] | several | - | - | -
(No2) | 0.00574384 prot_P23786 [extracellular] + pmet_HMR_2761 [mitochondria] -> CoA [mitochondria] + ocosatetraenoylcarnitine [mitochondria] | several | - | - | -
(No1) | 7.21501e-06 prot_P43155 [extracellular] + pmet_HMR_2766 [mitochondria] -> (4Z,7Z,10Z,13Z,16Z)-docosapentaenoylcarnitine [mitochondria] + CoA [mitochondria] | several | - | - | -
(No2) | 0.00574384 prot_P23786 [extracellular] + pmet_HMR_2766 [mitochondria] -> (4Z,7Z,10Z,13Z,16Z)-docosapentaenoylcarnitine [mitochondria] + CoA [mitochondria] | several | - | - | -
(No1) | 7.21501e-06 prot_P43155 [extracellular] + pmet_HMR_2770 [mitochondria] -> CoA [mitochondria] + eicosadienoylcarnitine [mitochondria] | several | - | - | -
(No2) | 0.00574384 prot_P23786 [extracellular] + pmet_HMR_2770 [mitochondria] -> CoA [mitochondria] + eicosadienoylcarnitine [mitochondria] | several | - | - | -
(No1) | 7.21501e-06 prot_P43155 [extracellular] + pmet_HMR_2773 [mitochondria] -> (13Z,16Z)-docosadienoylcarnitine [mitochondria] + CoA [mitochondria] | several | - | - | -
(No2) | 0.00574384 prot_P23786 [extracellular] + pmet_HMR_2773 [mitochondria] -> (13Z,16Z)-docosadienoylcarnitine [mitochondria] + CoA [mitochondria] | several | - | - | -
(No1) | 7.21501e-06 prot_P43155 [extracellular] + pmet_HMR_2776 [mitochondria] -> 10,13,16-docosatrienoylcarnitine [mitochondria] + CoA [mitochondria] | several | - | - | -
(No2) | 0.00574384 prot_P23786 [extracellular] + pmet_HMR_2776 [mitochondria] -> 10,13,16-docosatrienoylcarnitine [mitochondria] + CoA [mitochondria] | several | - | - | -
(No1) | 0.00574384 prot_P50416 [extracellular] + pmet_HMR_3028 [peroxisome] -> L-carnitine [peroxisome] + malonyl-CoA [peroxisome] | several | - | - | -
(No1) | malonyl-CoA [peroxisome] + 2.05761e-06 prot_O95822 [extracellular] -> acetyl-CoA [peroxisome] + CO2 [peroxisome] | several | - | - | -
(No2) | 0.00574384 prot_Q8TCG5 [extracellular] + pmet_HMR_3028 [peroxisome] -> L-carnitine [peroxisome] + malonyl-CoA [peroxisome] | several | - | - | -
(No3) | 0.00574384 prot_Q92523 [extracellular] + pmet_HMR_3028 [peroxisome] -> L-carnitine [peroxisome] + malonyl-CoA [peroxisome] | several | - | - | -
(No1) | (9E)-octadecenoylcarnitine [endoplasmic reticulum] + CoA [endoplasmic reticulum] + 7.21501e-06 prot_P43155 [extracellular] -> (9E)-octadecenoyl-CoA [endoplasmic reticulum] + L-carnitine [endoplasmic reticulum] | several | - | - | -
(No1) | (6Z,9Z)-octadecadienoylcarnitine [endoplasmic reticulum] + CoA [endoplasmic reticulum] + 7.21501e-06 prot_P43155 [extracellular] -> (6Z,9Z)-octadecadienoyl-CoA [endoplasmic reticulum] + L-carnitine [endoplasmic reticulum] | several | - | - | -
(No1) | 0.00574384 prot_P50416 [extracellular] + pmet_HMR_2906 [cytosol] -> L-carnitine [cytosol] + tricosanoyl-CoA [cytosol] | several | - | - | -
(No2) | 0.00574384 prot_Q8TCG5 [extracellular] + pmet_HMR_2906 [cytosol] -> L-carnitine [cytosol] + tricosanoyl-CoA [cytosol] | several | - | - | -
(No3) | 0.00574384 prot_Q92523 [extracellular] + pmet_HMR_2906 [cytosol] -> L-carnitine [cytosol] + tricosanoyl-CoA [cytosol] | several | - | - | -
(No1) | 0.00574384 prot_P50416 [extracellular] + pmet_HMR_2909 [cytosol] -> L-carnitine [cytosol] + tetracosanoyl-CoA [cytosol] | several | - | - | -
(No2) | 0.00574384 prot_Q8TCG5 [extracellular] + pmet_HMR_2909 [cytosol] -> L-carnitine [cytosol] + tetracosanoyl-CoA [cytosol] | several | - | - | -
(No3) | 0.00574384 prot_Q92523 [extracellular] + pmet_HMR_2909 [cytosol] -> L-carnitine [cytosol] + tetracosanoyl-CoA [cytosol] | several | - | - | -
(No1) | 0.00574384 prot_P50416 [extracellular] + pmet_HMR_2912 [cytosol] -> (15Z)-tetracosenoylcarnitine [cytosol] + CoA [cytosol] | several | - | - | -
(No2) | 0.00574384 prot_Q8TCG5 [extracellular] + pmet_HMR_2912 [cytosol] -> (15Z)-tetracosenoylcarnitine [cytosol] + CoA [cytosol] | several | - | - | -
(No3) | 0.00574384 prot_Q92523 [extracellular] + pmet_HMR_2912 [cytosol] -> (15Z)-tetracosenoylcarnitine [cytosol] + CoA [cytosol] | several | - | - | -
(No1) | 0.00574384 prot_P50416 [extracellular] + pmet_HMR_2915 [cytosol] -> hexacosanoyl-CoA [cytosol] + L-carnitine [cytosol] | several | - | - | -
(No2) | 0.00574384 prot_Q8TCG5 [extracellular] + pmet_HMR_2915 [cytosol] -> hexacosanoyl-CoA [cytosol] + L-carnitine [cytosol] | several | - | - | -
(No3) | 0.00574384 prot_Q92523 [extracellular] + pmet_HMR_2915 [cytosol] -> hexacosanoyl-CoA [cytosol] + L-carnitine [cytosol] | several | - | - | -
(No1) | 0.00574384 prot_P50416 [extracellular] + pmet_HMR_2918 [cytosol] -> hexacosenoyl-CoA [cytosol] + L-carnitine [cytosol] | several | - | - | -
(No2) | 0.00574384 prot_Q8TCG5 [extracellular] + pmet_HMR_2918 [cytosol] -> hexacosenoyl-CoA [cytosol] + L-carnitine [cytosol] | several | - | - | -
(No3) | 0.00574384 prot_Q92523 [extracellular] + pmet_HMR_2918 [cytosol] -> hexacosenoyl-CoA [cytosol] + L-carnitine [cytosol] | several | - | - | -
(No1) | 0.00574384 prot_P50416 [extracellular] + pmet_HMR_2921 [cytosol] -> (9Z,12Z,15Z,18Z,21Z)-tetracosapentaenoylcarnitine [cytosol] + CoA [cytosol] | several | - | - | -
(No2) | 0.00574384 prot_Q8TCG5 [extracellular] + pmet_HMR_2921 [cytosol] -> (9Z,12Z,15Z,18Z,21Z)-tetracosapentaenoylcarnitine [cytosol] + CoA [cytosol] | several | - | - | -
(No3) | 0.00574384 prot_Q92523 [extracellular] + pmet_HMR_2921 [cytosol] -> (9Z,12Z,15Z,18Z,21Z)-tetracosapentaenoylcarnitine [cytosol] + CoA [cytosol] | several | - | - | -
(No1) | 0.00574384 prot_P50416 [extracellular] + pmet_HMR_2924 [cytosol] -> (9Z,12Z,15Z,18Z)-tetracosatetraenoylcarnitine [cytosol] + CoA [cytosol] | several | - | - | -
(No2) | 0.00574384 prot_Q8TCG5 [extracellular] + pmet_HMR_2924 [cytosol] -> (9Z,12Z,15Z,18Z)-tetracosatetraenoylcarnitine [cytosol] + CoA [cytosol] | several | - | - | -
(No3) | 0.00574384 prot_Q92523 [extracellular] + pmet_HMR_2924 [cytosol] -> (9Z,12Z,15Z,18Z)-tetracosatetraenoylcarnitine [cytosol] + CoA [cytosol] | several | - | - | -
(No1) | 0.00574384 prot_P50416 [extracellular] + pmet_HMR_2927 [cytosol] -> (6Z,9Z,12Z,15Z,18Z)-tetracosapentaenoylcarnitine [cytosol] + CoA [cytosol] | several | - | - | -
(No2) | 0.00574384 prot_Q8TCG5 [extracellular] + pmet_HMR_2927 [cytosol] -> (6Z,9Z,12Z,15Z,18Z)-tetracosapentaenoylcarnitine [cytosol] + CoA [cytosol] | several | - | - | -
(No3) | 0.00574384 prot_Q92523 [extracellular] + pmet_HMR_2927 [cytosol] -> (6Z,9Z,12Z,15Z,18Z)-tetracosapentaenoylcarnitine [cytosol] + CoA [cytosol] | several | - | - | -
(No1) | 0.00574384 prot_P50416 [extracellular] + pmet_HMR_2930 [cytosol] -> (6Z,9Z,12Z,15Z,18Z,21Z)-tetracosahexaenoylcarnitine [cytosol] + CoA [cytosol] | several | - | - | -
(No2) | 0.00574384 prot_Q8TCG5 [extracellular] + pmet_HMR_2930 [cytosol] -> (6Z,9Z,12Z,15Z,18Z,21Z)-tetracosahexaenoylcarnitine [cytosol] + CoA [cytosol] | several | - | - | -
(No3) | 0.00574384 prot_Q92523 [extracellular] + pmet_HMR_2930 [cytosol] -> (6Z,9Z,12Z,15Z,18Z,21Z)-tetracosahexaenoylcarnitine [cytosol] + CoA [cytosol] | several | - | - | -
(No1) | 0.000245821 prot_Q99685 [extracellular] + pmet_HMR_0005 [cytosol] -> fatty acid-LD-TG1 pool [cytosol] + glycerol [cytosol] | several | - | - | -
(No2) | 0.000245821 prot_Q8N2K0 [extracellular] + pmet_HMR_0005 [cytosol] -> fatty acid-LD-TG1 pool [cytosol] + glycerol [cytosol] | several | - | - | -
(No3) | 0.000245821 prot_Q9BV23 [extracellular] + pmet_HMR_0005 [cytosol] -> fatty acid-LD-TG1 pool [cytosol] + glycerol [cytosol] | several | - | - | -
(No1) | pmet_HMR_0604 [cytosol] + 1.20773e-05 prot_P49619 [extracellular] -> ADP [cytosol] + phosphatidate-LD-TAG pool [cytosol] | several | - | - | -
(No2) | pmet_HMR_0604 [cytosol] + 1.20773e-05 prot_P23743 [extracellular] -> ADP [cytosol] + phosphatidate-LD-TAG pool [cytosol] | several | - | - | -
(No3) | pmet_HMR_0604 [cytosol] + 1.20773e-05 prot_Q16760 [extracellular] -> ADP [cytosol] + phosphatidate-LD-TAG pool [cytosol] | several | - | - | -
(No4) | pmet_HMR_0604 [cytosol] + 1.20773e-05 prot_Q86XP1 [extracellular] -> ADP [cytosol] + phosphatidate-LD-TAG pool [cytosol] | several | - | - | -
(No5) | pmet_HMR_0604 [cytosol] + 1.20773e-05 prot_Q9Y6T7 [extracellular] -> ADP [cytosol] + phosphatidate-LD-TAG pool [cytosol] | several | - | - | -
(No6) | pmet_HMR_0604 [cytosol] + 1.20773e-05 prot_P52824 [extracellular] -> ADP [cytosol] + phosphatidate-LD-TAG pool [cytosol] | several | - | - | -
(No7) | pmet_HMR_0604 [cytosol] + 1.20773e-05 prot_Q13574 [extracellular] -> ADP [cytosol] + phosphatidate-LD-TAG pool [cytosol] | several | - | - | -
(No8) | pmet_HMR_0604 [cytosol] + 1.20773e-05 prot_P52429 [extracellular] -> ADP [cytosol] + phosphatidate-LD-TAG pool [cytosol] | several | - | - | -
(No9) | pmet_HMR_0604 [cytosol] + 1.20773e-05 prot_O75912 [extracellular] -> ADP [cytosol] + phosphatidate-LD-TAG pool [cytosol] | several | - | - | -
(No1) | pmet_HMR_0605 [cytosol] + 0.031746 prot_Q96PD7 [extracellular] -> CoA [cytosol] + TAG-LD pool [cytosol] | several | - | - | -
(No2) | pmet_HMR_0605 [cytosol] + 0.031746 prot_Q86VF5 [extracellular] -> CoA [cytosol] + TAG-LD pool [cytosol] | several | - | - | -
(No3) | pmet_HMR_0605 [cytosol] + 0.000839415 prot_Q96PD6 [extracellular] -> CoA [cytosol] + TAG-LD pool [cytosol] | several | - | - | -
(No4) | pmet_HMR_0605 [cytosol] + 0.000839415 prot_Q3SYC2 [extracellular] -> CoA [cytosol] + TAG-LD pool [cytosol] | several | - | - | -
(No5) | pmet_HMR_0605 [cytosol] + 0.031746 prot_O75907 [extracellular] -> CoA [cytosol] + TAG-LD pool [cytosol] | several | - | - | -
(No1) | 4.16667e-08 prot_P41247 [extracellular] + pmet_HMR_0665 [cytosol] -> 1,2-diacylglycerol-LD-TAG pool [cytosol] + fatty acid-LD-TG3 pool [cytosol] | several | - | - | -
(No2) | 3.47222e-07 prot_Q05469 [extracellular] + pmet_HMR_0665 [cytosol] -> 1,2-diacylglycerol-LD-TAG pool [cytosol] + fatty acid-LD-TG3 pool [cytosol] | several | - | - | -
(No3) | 4.16667e-08 prot_Q9NST1 [extracellular] + pmet_HMR_0665 [cytosol] -> 1,2-diacylglycerol-LD-TAG pool [cytosol] + fatty acid-LD-TG3 pool [cytosol] | several | - | - | -
(No4) | 4.16667e-08 prot_Q9Y5X9 [extracellular] + pmet_HMR_0665 [cytosol] -> 1,2-diacylglycerol-LD-TAG pool [cytosol] + fatty acid-LD-TG3 pool [cytosol] | several | - | - | -
(No5) | 4.16667e-08 prot_P22760 [extracellular] + pmet_HMR_0665 [cytosol] -> 1,2-diacylglycerol-LD-TAG pool [cytosol] + fatty acid-LD-TG3 pool [cytosol] | several | - | - | -
(No6) | 4.2735e-08 prot_Q9Y4D2 [extracellular] + pmet_HMR_0665 [cytosol] -> 1,2-diacylglycerol-LD-TAG pool [cytosol] + fatty acid-LD-TG3 pool [cytosol] | several | - | - | -
(No7) | 4.2735e-08 prot_Q8NCG7 [extracellular] + pmet_HMR_0665 [cytosol] -> 1,2-diacylglycerol-LD-TAG pool [cytosol] + fatty acid-LD-TG3 pool [cytosol] | several | - | - | -
(No8) | 4.16667e-08 prot_P11150 [extracellular] + pmet_HMR_0665 [cytosol] -> 1,2-diacylglycerol-LD-TAG pool [cytosol] + fatty acid-LD-TG3 pool [cytosol] | several | - | - | -
(No9) | 4.16667e-08 prot_P19835 [extracellular] + pmet_HMR_0665 [cytosol] -> 1,2-diacylglycerol-LD-TAG pool [cytosol] + fatty acid-LD-TG3 pool [cytosol] | several | - | - | -
(No10) | 4.16667e-08 prot_P16233 [extracellular] + pmet_HMR_0665 [cytosol] -> 1,2-diacylglycerol-LD-TAG pool [cytosol] + fatty acid-LD-TG3 pool [cytosol] | several | - | - | -
(No11) | 4.16667e-08 prot_Q96AD5 [extracellular] + pmet_HMR_0665 [cytosol] -> 1,2-diacylglycerol-LD-TAG pool [cytosol] + fatty acid-LD-TG3 pool [cytosol] | several | - | - | -
(No12) | 4.16667e-08 prot_P07098 [extracellular] + pmet_HMR_0665 [cytosol] -> 1,2-diacylglycerol-LD-TAG pool [cytosol] + fatty acid-LD-TG3 pool [cytosol] | several | - | - | -
(No13) | 4.2735e-08 prot_P54315 [extracellular] + pmet_HMR_0665 [cytosol] -> 1,2-diacylglycerol-LD-TAG pool [cytosol] + fatty acid-LD-TG3 pool [cytosol] | several | - | - | -
(No14) | 4.16667e-08 prot_Q17RR3 [extracellular] + pmet_HMR_0665 [cytosol] -> 1,2-diacylglycerol-LD-TAG pool [cytosol] + fatty acid-LD-TG3 pool [cytosol] | several | - | - | -
(No1) | 4.16667e-08 prot_P41247 [extracellular] + pmet_HMR_0667 [cytosol] -> 1-acylglycerol-LD-TG1 pool [cytosol] + fatty acid-LD-TG2 pool [cytosol] | several | - | - | -
(No1) | 1-acylglycerol-LD-TG1 pool [cytosol] + ATP [cytosol] + 7.78089e-07 prot_Q53H12 [extracellular] -> 1-acylglycerol-3P-LD-TG1 pool [cytosol] + ADP [cytosol] | several | - | - | -
(No2) | 3.47222e-07 prot_Q05469 [extracellular] + pmet_HMR_0667 [cytosol] -> 1-acylglycerol-LD-TG1 pool [cytosol] + fatty acid-LD-TG2 pool [cytosol] | several | - | - | -
(No3) | 4.16667e-08 prot_Q9NST1 [extracellular] + pmet_HMR_0667 [cytosol] -> 1-acylglycerol-LD-TG1 pool [cytosol] + fatty acid-LD-TG2 pool [cytosol] | several | - | - | -
(No4) | 4.16667e-08 prot_Q9Y5X9 [extracellular] + pmet_HMR_0667 [cytosol] -> 1-acylglycerol-LD-TG1 pool [cytosol] + fatty acid-LD-TG2 pool [cytosol] | several | - | - | -
(No5) | 4.16667e-08 prot_P22760 [extracellular] + pmet_HMR_0667 [cytosol] -> 1-acylglycerol-LD-TG1 pool [cytosol] + fatty acid-LD-TG2 pool [cytosol] | several | - | - | -
(No6) | 4.2735e-08 prot_Q9Y4D2 [extracellular] + pmet_HMR_0667 [cytosol] -> 1-acylglycerol-LD-TG1 pool [cytosol] + fatty acid-LD-TG2 pool [cytosol] | several | - | - | -
(No7) | 4.2735e-08 prot_Q8NCG7 [extracellular] + pmet_HMR_0667 [cytosol] -> 1-acylglycerol-LD-TG1 pool [cytosol] + fatty acid-LD-TG2 pool [cytosol] | several | - | - | -
(No8) | 4.16667e-08 prot_P11150 [extracellular] + pmet_HMR_0667 [cytosol] -> 1-acylglycerol-LD-TG1 pool [cytosol] + fatty acid-LD-TG2 pool [cytosol] | several | - | - | -
(No9) | 4.16667e-08 prot_P19835 [extracellular] + pmet_HMR_0667 [cytosol] -> 1-acylglycerol-LD-TG1 pool [cytosol] + fatty acid-LD-TG2 pool [cytosol] | several | - | - | -
(No10) | 4.16667e-08 prot_P16233 [extracellular] + pmet_HMR_0667 [cytosol] -> 1-acylglycerol-LD-TG1 pool [cytosol] + fatty acid-LD-TG2 pool [cytosol] | several | - | - | -
(No11) | 4.16667e-08 prot_Q96AD5 [extracellular] + pmet_HMR_0667 [cytosol] -> 1-acylglycerol-LD-TG1 pool [cytosol] + fatty acid-LD-TG2 pool [cytosol] | several | - | - | -
(No12) | 4.16667e-08 prot_P07098 [extracellular] + pmet_HMR_0667 [cytosol] -> 1-acylglycerol-LD-TG1 pool [cytosol] + fatty acid-LD-TG2 pool [cytosol] | several | - | - | -
(No13) | 4.2735e-08 prot_P54315 [extracellular] + pmet_HMR_0667 [cytosol] -> 1-acylglycerol-LD-TG1 pool [cytosol] + fatty acid-LD-TG2 pool [cytosol] | several | - | - | -
(No14) | 4.16667e-08 prot_Q17RR3 [extracellular] + pmet_HMR_0667 [cytosol] -> 1-acylglycerol-LD-TG1 pool [cytosol] + fatty acid-LD-TG2 pool [cytosol] | several | - | - | -
(No1) | 4.16667e-08 prot_P41247 [extracellular] + pmet_HMR_0668 [cytosol] -> 1-acylglycerol-LD-PI pool [cytosol] + fatty acid-LD-PI pool [cytosol] | several | - | - | -
(No1) | 1-acylglycerol-LD-PI pool [cytosol] + ATP [cytosol] + 7.78089e-07 prot_Q53H12 [extracellular] -> 1-acylglycerol-3P-LD-PI pool [cytosol] + ADP [cytosol] | several | - | - | -
(No2) | 3.47222e-07 prot_Q05469 [extracellular] + pmet_HMR_0668 [cytosol] -> 1-acylglycerol-LD-PI pool [cytosol] + fatty acid-LD-PI pool [cytosol] | several | - | - | -
(No3) | 4.16667e-08 prot_Q9NST1 [extracellular] + pmet_HMR_0668 [cytosol] -> 1-acylglycerol-LD-PI pool [cytosol] + fatty acid-LD-PI pool [cytosol] | several | - | - | -
(No4) | 4.16667e-08 prot_Q9Y5X9 [extracellular] + pmet_HMR_0668 [cytosol] -> 1-acylglycerol-LD-PI pool [cytosol] + fatty acid-LD-PI pool [cytosol] | several | - | - | -
(No5) | 4.16667e-08 prot_P22760 [extracellular] + pmet_HMR_0668 [cytosol] -> 1-acylglycerol-LD-PI pool [cytosol] + fatty acid-LD-PI pool [cytosol] | several | - | - | -
(No6) | 4.2735e-08 prot_Q9Y4D2 [extracellular] + pmet_HMR_0668 [cytosol] -> 1-acylglycerol-LD-PI pool [cytosol] + fatty acid-LD-PI pool [cytosol] | several | - | - | -
(No7) | 4.2735e-08 prot_Q8NCG7 [extracellular] + pmet_HMR_0668 [cytosol] -> 1-acylglycerol-LD-PI pool [cytosol] + fatty acid-LD-PI pool [cytosol] | several | - | - | -
(No8) | 4.16667e-08 prot_P11150 [extracellular] + pmet_HMR_0668 [cytosol] -> 1-acylglycerol-LD-PI pool [cytosol] + fatty acid-LD-PI pool [cytosol] | several | - | - | -
(No9) | 4.16667e-08 prot_P19835 [extracellular] + pmet_HMR_0668 [cytosol] -> 1-acylglycerol-LD-PI pool [cytosol] + fatty acid-LD-PI pool [cytosol] | several | - | - | -
(No10) | 4.16667e-08 prot_P16233 [extracellular] + pmet_HMR_0668 [cytosol] -> 1-acylglycerol-LD-PI pool [cytosol] + fatty acid-LD-PI pool [cytosol] | several | - | - | -
(No11) | 4.16667e-08 prot_Q96AD5 [extracellular] + pmet_HMR_0668 [cytosol] -> 1-acylglycerol-LD-PI pool [cytosol] + fatty acid-LD-PI pool [cytosol] | several | - | - | -
(No12) | 4.16667e-08 prot_P07098 [extracellular] + pmet_HMR_0668 [cytosol] -> 1-acylglycerol-LD-PI pool [cytosol] + fatty acid-LD-PI pool [cytosol] | several | - | - | -
(No13) | 4.2735e-08 prot_P54315 [extracellular] + pmet_HMR_0668 [cytosol] -> 1-acylglycerol-LD-PI pool [cytosol] + fatty acid-LD-PI pool [cytosol] | several | - | - | -
(No14) | 4.16667e-08 prot_Q17RR3 [extracellular] + pmet_HMR_0668 [cytosol] -> 1-acylglycerol-LD-PI pool [cytosol] + fatty acid-LD-PI pool [cytosol] | several | - | - | -
(No1) | 4.16667e-08 prot_P41247 [extracellular] + pmet_HMR_0669 [cytosol] -> 1-acylglycerol-LD-PC pool [cytosol] + fatty acid-LD-PC pool [cytosol] | several | - | - | -
(No1) | 1-acylglycerol-LD-PC pool [cytosol] + ATP [cytosol] + 7.78089e-07 prot_Q53H12 [extracellular] -> 1-acylglycerol-3P-LD-PC pool [cytosol] + ADP [cytosol] | several | - | - | -
(No2) | 3.47222e-07 prot_Q05469 [extracellular] + pmet_HMR_0669 [cytosol] -> 1-acylglycerol-LD-PC pool [cytosol] + fatty acid-LD-PC pool [cytosol] | several | - | - | -
(No3) | 4.16667e-08 prot_Q9NST1 [extracellular] + pmet_HMR_0669 [cytosol] -> 1-acylglycerol-LD-PC pool [cytosol] + fatty acid-LD-PC pool [cytosol] | several | - | - | -
(No4) | 4.16667e-08 prot_Q9Y5X9 [extracellular] + pmet_HMR_0669 [cytosol] -> 1-acylglycerol-LD-PC pool [cytosol] + fatty acid-LD-PC pool [cytosol] | several | - | - | -
(No5) | 4.16667e-08 prot_P22760 [extracellular] + pmet_HMR_0669 [cytosol] -> 1-acylglycerol-LD-PC pool [cytosol] + fatty acid-LD-PC pool [cytosol] | several | - | - | -
(No6) | 4.2735e-08 prot_Q9Y4D2 [extracellular] + pmet_HMR_0669 [cytosol] -> 1-acylglycerol-LD-PC pool [cytosol] + fatty acid-LD-PC pool [cytosol] | several | - | - | -
(No7) | 4.2735e-08 prot_Q8NCG7 [extracellular] + pmet_HMR_0669 [cytosol] -> 1-acylglycerol-LD-PC pool [cytosol] + fatty acid-LD-PC pool [cytosol] | several | - | - | -
(No8) | 4.16667e-08 prot_P11150 [extracellular] + pmet_HMR_0669 [cytosol] -> 1-acylglycerol-LD-PC pool [cytosol] + fatty acid-LD-PC pool [cytosol] | several | - | - | -
(No9) | 4.16667e-08 prot_P19835 [extracellular] + pmet_HMR_0669 [cytosol] -> 1-acylglycerol-LD-PC pool [cytosol] + fatty acid-LD-PC pool [cytosol] | several | - | - | -
(No10) | 4.16667e-08 prot_P16233 [extracellular] + pmet_HMR_0669 [cytosol] -> 1-acylglycerol-LD-PC pool [cytosol] + fatty acid-LD-PC pool [cytosol] | several | - | - | -
(No11) | 4.16667e-08 prot_Q96AD5 [extracellular] + pmet_HMR_0669 [cytosol] -> 1-acylglycerol-LD-PC pool [cytosol] + fatty acid-LD-PC pool [cytosol] | several | - | - | -
(No12) | 4.16667e-08 prot_P07098 [extracellular] + pmet_HMR_0669 [cytosol] -> 1-acylglycerol-LD-PC pool [cytosol] + fatty acid-LD-PC pool [cytosol] | several | - | - | -
(No13) | 4.2735e-08 prot_P54315 [extracellular] + pmet_HMR_0669 [cytosol] -> 1-acylglycerol-LD-PC pool [cytosol] + fatty acid-LD-PC pool [cytosol] | several | - | - | -
(No14) | 4.16667e-08 prot_Q17RR3 [extracellular] + pmet_HMR_0669 [cytosol] -> 1-acylglycerol-LD-PC pool [cytosol] + fatty acid-LD-PC pool [cytosol] | several | - | - | -
(No1) | 4.16667e-08 prot_P41247 [extracellular] + pmet_HMR_0670 [cytosol] -> 1-acylglycerol-LD-PE pool [cytosol] + fatty acid-LD-PE pool [cytosol] | several | - | - | -
(No1) | 1-acylglycerol-LD-PE pool [cytosol] + ATP [cytosol] + 7.78089e-07 prot_Q53H12 [extracellular] -> 1-acylglycerol-3P-LD-PE pool [cytosol] + ADP [cytosol] | several | - | - | -
(No2) | 3.47222e-07 prot_Q05469 [extracellular] + pmet_HMR_0670 [cytosol] -> 1-acylglycerol-LD-PE pool [cytosol] + fatty acid-LD-PE pool [cytosol] | several | - | - | -
(No3) | 4.16667e-08 prot_Q9NST1 [extracellular] + pmet_HMR_0670 [cytosol] -> 1-acylglycerol-LD-PE pool [cytosol] + fatty acid-LD-PE pool [cytosol] | several | - | - | -
(No4) | 4.16667e-08 prot_Q9Y5X9 [extracellular] + pmet_HMR_0670 [cytosol] -> 1-acylglycerol-LD-PE pool [cytosol] + fatty acid-LD-PE pool [cytosol] | several | - | - | -
(No5) | 4.16667e-08 prot_P22760 [extracellular] + pmet_HMR_0670 [cytosol] -> 1-acylglycerol-LD-PE pool [cytosol] + fatty acid-LD-PE pool [cytosol] | several | - | - | -
(No6) | 4.2735e-08 prot_Q9Y4D2 [extracellular] + pmet_HMR_0670 [cytosol] -> 1-acylglycerol-LD-PE pool [cytosol] + fatty acid-LD-PE pool [cytosol] | several | - | - | -
(No7) | 4.2735e-08 prot_Q8NCG7 [extracellular] + pmet_HMR_0670 [cytosol] -> 1-acylglycerol-LD-PE pool [cytosol] + fatty acid-LD-PE pool [cytosol] | several | - | - | -
(No8) | 4.16667e-08 prot_P11150 [extracellular] + pmet_HMR_0670 [cytosol] -> 1-acylglycerol-LD-PE pool [cytosol] + fatty acid-LD-PE pool [cytosol] | several | - | - | -
(No9) | 4.16667e-08 prot_P19835 [extracellular] + pmet_HMR_0670 [cytosol] -> 1-acylglycerol-LD-PE pool [cytosol] + fatty acid-LD-PE pool [cytosol] | several | - | - | -
(No10) | 4.16667e-08 prot_P16233 [extracellular] + pmet_HMR_0670 [cytosol] -> 1-acylglycerol-LD-PE pool [cytosol] + fatty acid-LD-PE pool [cytosol] | several | - | - | -
(No11) | 4.16667e-08 prot_Q96AD5 [extracellular] + pmet_HMR_0670 [cytosol] -> 1-acylglycerol-LD-PE pool [cytosol] + fatty acid-LD-PE pool [cytosol] | several | - | - | -
(No12) | 4.16667e-08 prot_P07098 [extracellular] + pmet_HMR_0670 [cytosol] -> 1-acylglycerol-LD-PE pool [cytosol] + fatty acid-LD-PE pool [cytosol] | several | - | - | -
(No13) | 4.2735e-08 prot_P54315 [extracellular] + pmet_HMR_0670 [cytosol] -> 1-acylglycerol-LD-PE pool [cytosol] + fatty acid-LD-PE pool [cytosol] | several | - | - | -
(No14) | 4.16667e-08 prot_Q17RR3 [extracellular] + pmet_HMR_0670 [cytosol] -> 1-acylglycerol-LD-PE pool [cytosol] + fatty acid-LD-PE pool [cytosol] | several | - | - | -
(No1) | 4.16667e-08 prot_P41247 [extracellular] + pmet_HMR_0671 [cytosol] -> 1-acylglycerol-LD-PS pool [cytosol] + fatty acid-LD-PS pool [cytosol] | several | - | - | -
(No1) | 1-acylglycerol-LD-PS pool [cytosol] + ATP [cytosol] + 7.78089e-07 prot_Q53H12 [extracellular] -> 1-acylglycerol-3P-LD-PS pool [cytosol] + ADP [cytosol] | several | - | - | -
(No2) | 3.47222e-07 prot_Q05469 [extracellular] + pmet_HMR_0671 [cytosol] -> 1-acylglycerol-LD-PS pool [cytosol] + fatty acid-LD-PS pool [cytosol] | several | - | - | -
(No3) | 4.16667e-08 prot_Q9NST1 [extracellular] + pmet_HMR_0671 [cytosol] -> 1-acylglycerol-LD-PS pool [cytosol] + fatty acid-LD-PS pool [cytosol] | several | - | - | -
(No4) | 4.16667e-08 prot_Q9Y5X9 [extracellular] + pmet_HMR_0671 [cytosol] -> 1-acylglycerol-LD-PS pool [cytosol] + fatty acid-LD-PS pool [cytosol] | several | - | - | -
(No5) | 4.16667e-08 prot_P22760 [extracellular] + pmet_HMR_0671 [cytosol] -> 1-acylglycerol-LD-PS pool [cytosol] + fatty acid-LD-PS pool [cytosol] | several | - | - | -
(No6) | 4.2735e-08 prot_Q9Y4D2 [extracellular] + pmet_HMR_0671 [cytosol] -> 1-acylglycerol-LD-PS pool [cytosol] + fatty acid-LD-PS pool [cytosol] | several | - | - | -
(No7) | 4.2735e-08 prot_Q8NCG7 [extracellular] + pmet_HMR_0671 [cytosol] -> 1-acylglycerol-LD-PS pool [cytosol] + fatty acid-LD-PS pool [cytosol] | several | - | - | -
(No8) | 4.16667e-08 prot_P11150 [extracellular] + pmet_HMR_0671 [cytosol] -> 1-acylglycerol-LD-PS pool [cytosol] + fatty acid-LD-PS pool [cytosol] | several | - | - | -
(No9) | 4.16667e-08 prot_P19835 [extracellular] + pmet_HMR_0671 [cytosol] -> 1-acylglycerol-LD-PS pool [cytosol] + fatty acid-LD-PS pool [cytosol] | several | - | - | -
(No10) | 4.16667e-08 prot_P16233 [extracellular] + pmet_HMR_0671 [cytosol] -> 1-acylglycerol-LD-PS pool [cytosol] + fatty acid-LD-PS pool [cytosol] | several | - | - | -
(No11) | 4.16667e-08 prot_Q96AD5 [extracellular] + pmet_HMR_0671 [cytosol] -> 1-acylglycerol-LD-PS pool [cytosol] + fatty acid-LD-PS pool [cytosol] | several | - | - | -
(No12) | 4.16667e-08 prot_P07098 [extracellular] + pmet_HMR_0671 [cytosol] -> 1-acylglycerol-LD-PS pool [cytosol] + fatty acid-LD-PS pool [cytosol] | several | - | - | -
(No13) | 4.2735e-08 prot_P54315 [extracellular] + pmet_HMR_0671 [cytosol] -> 1-acylglycerol-LD-PS pool [cytosol] + fatty acid-LD-PS pool [cytosol] | several | - | - | -
(No14) | 4.16667e-08 prot_Q17RR3 [extracellular] + pmet_HMR_0671 [cytosol] -> 1-acylglycerol-LD-PS pool [cytosol] + fatty acid-LD-PS pool [cytosol] | several | - | - | -
(No1) | 4.16667e-08 prot_P41247 [extracellular] + pmet_HMR_0672 [cytosol] -> 1-acylglycerol-LD-SM pool [cytosol] + fatty acid-LD-SM pool [cytosol] | several | - | - | -
(No1) | 1-acylglycerol-LD-SM pool [cytosol] + ATP [cytosol] + 7.78089e-07 prot_Q53H12 [extracellular] -> 1-acylglycerol-3P-LD-SM pool [cytosol] + ADP [cytosol] | several | - | - | -
(No2) | 3.47222e-07 prot_Q05469 [extracellular] + pmet_HMR_0672 [cytosol] -> 1-acylglycerol-LD-SM pool [cytosol] + fatty acid-LD-SM pool [cytosol] | several | - | - | -
(No3) | 4.16667e-08 prot_Q9NST1 [extracellular] + pmet_HMR_0672 [cytosol] -> 1-acylglycerol-LD-SM pool [cytosol] + fatty acid-LD-SM pool [cytosol] | several | - | - | -
(No4) | 4.16667e-08 prot_Q9Y5X9 [extracellular] + pmet_HMR_0672 [cytosol] -> 1-acylglycerol-LD-SM pool [cytosol] + fatty acid-LD-SM pool [cytosol] | several | - | - | -
(No5) | 4.16667e-08 prot_P22760 [extracellular] + pmet_HMR_0672 [cytosol] -> 1-acylglycerol-LD-SM pool [cytosol] + fatty acid-LD-SM pool [cytosol] | several | - | - | -
(No6) | 4.2735e-08 prot_Q9Y4D2 [extracellular] + pmet_HMR_0672 [cytosol] -> 1-acylglycerol-LD-SM pool [cytosol] + fatty acid-LD-SM pool [cytosol] | several | - | - | -
(No7) | 4.2735e-08 prot_Q8NCG7 [extracellular] + pmet_HMR_0672 [cytosol] -> 1-acylglycerol-LD-SM pool [cytosol] + fatty acid-LD-SM pool [cytosol] | several | - | - | -
(No8) | 4.16667e-08 prot_P11150 [extracellular] + pmet_HMR_0672 [cytosol] -> 1-acylglycerol-LD-SM pool [cytosol] + fatty acid-LD-SM pool [cytosol] | several | - | - | -
(No9) | 4.16667e-08 prot_P19835 [extracellular] + pmet_HMR_0672 [cytosol] -> 1-acylglycerol-LD-SM pool [cytosol] + fatty acid-LD-SM pool [cytosol] | several | - | - | -
(No10) | 4.16667e-08 prot_P16233 [extracellular] + pmet_HMR_0672 [cytosol] -> 1-acylglycerol-LD-SM pool [cytosol] + fatty acid-LD-SM pool [cytosol] | several | - | - | -
(No11) | 4.16667e-08 prot_Q96AD5 [extracellular] + pmet_HMR_0672 [cytosol] -> 1-acylglycerol-LD-SM pool [cytosol] + fatty acid-LD-SM pool [cytosol] | several | - | - | -
(No12) | 4.16667e-08 prot_P07098 [extracellular] + pmet_HMR_0672 [cytosol] -> 1-acylglycerol-LD-SM pool [cytosol] + fatty acid-LD-SM pool [cytosol] | several | - | - | -
(No13) | 4.2735e-08 prot_P54315 [extracellular] + pmet_HMR_0672 [cytosol] -> 1-acylglycerol-LD-SM pool [cytosol] + fatty acid-LD-SM pool [cytosol] | several | - | - | -
(No14) | 4.16667e-08 prot_Q17RR3 [extracellular] + pmet_HMR_0672 [cytosol] -> 1-acylglycerol-LD-SM pool [cytosol] + fatty acid-LD-SM pool [cytosol] | several | - | - | -
(No1) | 0.000245821 prot_Q99685 [extracellular] + pmet_HMR_0679 [cytosol] -> fatty acid-LD-TG1 pool [cytosol] + glycerol [cytosol] | several | - | - | -
(No2) | 0.000245821 prot_Q8N2K0 [extracellular] + pmet_HMR_0679 [cytosol] -> fatty acid-LD-TG1 pool [cytosol] + glycerol [cytosol] | several | - | - | -
(No3) | 0.000245821 prot_Q9BV23 [extracellular] + pmet_HMR_0679 [cytosol] -> fatty acid-LD-TG1 pool [cytosol] + glycerol [cytosol] | several | - | - | -
(No1) | 0.000245821 prot_Q99685 [extracellular] + pmet_HMR_0680 [cytosol] -> fatty acid-LD-PC pool [cytosol] + glycerol [cytosol] | several | - | - | -
(No2) | 0.000245821 prot_Q8N2K0 [extracellular] + pmet_HMR_0680 [cytosol] -> fatty acid-LD-PC pool [cytosol] + glycerol [cytosol] | several | - | - | -
(No3) | 0.000245821 prot_Q9BV23 [extracellular] + pmet_HMR_0680 [cytosol] -> fatty acid-LD-PC pool [cytosol] + glycerol [cytosol] | several | - | - | -
(No1) | 0.000245821 prot_Q99685 [extracellular] + pmet_HMR_0681 [cytosol] -> fatty acid-LD-PE pool [cytosol] + glycerol [cytosol] | several | - | - | -
(No2) | 0.000245821 prot_Q8N2K0 [extracellular] + pmet_HMR_0681 [cytosol] -> fatty acid-LD-PE pool [cytosol] + glycerol [cytosol] | several | - | - | -
(No3) | 0.000245821 prot_Q9BV23 [extracellular] + pmet_HMR_0681 [cytosol] -> fatty acid-LD-PE pool [cytosol] + glycerol [cytosol] | several | - | - | -
(No1) | 0.000245821 prot_Q99685 [extracellular] + pmet_HMR_0682 [cytosol] -> fatty acid-LD-PS pool [cytosol] + glycerol [cytosol] | several | - | - | -
(No2) | 0.000245821 prot_Q8N2K0 [extracellular] + pmet_HMR_0682 [cytosol] -> fatty acid-LD-PS pool [cytosol] + glycerol [cytosol] | several | - | - | -
(No3) | 0.000245821 prot_Q9BV23 [extracellular] + pmet_HMR_0682 [cytosol] -> fatty acid-LD-PS pool [cytosol] + glycerol [cytosol] | several | - | - | -
(No1) | 0.000245821 prot_Q99685 [extracellular] + pmet_HMR_0683 [cytosol] -> fatty acid-LD-PI pool [cytosol] + glycerol [cytosol] | several | - | - | -
(No2) | 0.000245821 prot_Q8N2K0 [extracellular] + pmet_HMR_0683 [cytosol] -> fatty acid-LD-PI pool [cytosol] + glycerol [cytosol] | several | - | - | -
(No3) | 0.000245821 prot_Q9BV23 [extracellular] + pmet_HMR_0683 [cytosol] -> fatty acid-LD-PI pool [cytosol] + glycerol [cytosol] | several | - | - | -
(No1) | 0.000245821 prot_Q99685 [extracellular] + pmet_HMR_0684 [cytosol] -> fatty acid-LD-SM pool [cytosol] + glycerol [cytosol] | several | - | - | -
(No2) | 0.000245821 prot_Q8N2K0 [extracellular] + pmet_HMR_0684 [cytosol] -> fatty acid-LD-SM pool [cytosol] + glycerol [cytosol] | several | - | - | -
(No3) | 0.000245821 prot_Q9BV23 [extracellular] + pmet_HMR_0684 [cytosol] -> fatty acid-LD-SM pool [cytosol] + glycerol [cytosol] | several | - | - | -
(No1) | 12.8601 prot_O15254 [extracellular] + pmet_HMR_3057 [peroxisome] -> (2E)-hexacosenoyl-CoA [peroxisome] + H2O2 [peroxisome] | several | - | - | -
(No1) | (2E)-hexacosenoyl-CoA [peroxisome] + H2O [peroxisome] + 1.52877e-07 prot_Q08426 [extracellular] -> 3-hydroxyhexacosanoyl-CoA [peroxisome] | several | - | - | -
(No2) | 12.8601 prot_Q15067 [extracellular] + pmet_HMR_3057 [peroxisome] -> (2E)-hexacosenoyl-CoA [peroxisome] + H2O2 [peroxisome] | several | - | - | -
(No1) | 1.52877e-07 prot_Q08426 [extracellular] + pmet_HMR_3059 [peroxisome] -> 3-oxohexacosanoyl-CoA [peroxisome] + H+ [peroxisome] + NADH [peroxisome] | several | - | - | -
(No2) | 1.41723e-06 prot_P51659 [extracellular] + pmet_HMR_3059 [peroxisome] -> 3-oxohexacosanoyl-CoA [peroxisome] + H+ [peroxisome] + NADH [peroxisome] | several | - | - | -
(No1) | 1.87688e-05 prot_P09110 [extracellular] + pmet_HMR_3060 [peroxisome] -> acetyl-CoA [peroxisome] + tetracosanoyl-CoA [peroxisome] | several | - | - | -
(No2) | 1.87688e-05 prot_Q9ULV0 [extracellular] + pmet_HMR_3060 [peroxisome] -> acetyl-CoA [peroxisome] + tetracosanoyl-CoA [peroxisome] | several | - | - | -
(No1) | 12.8601 prot_O15254 [extracellular] + pmet_HMR_3062 [peroxisome] -> (2E)-tetracosenoyl-CoA [peroxisome] + H2O2 [peroxisome] | several | - | - | -
(No1) | (2E)-tetracosenoyl-CoA [peroxisome] + H2O [peroxisome] + 1.52877e-07 prot_Q08426 [extracellular] -> 3-hydroxytetracosanoyl-CoA [peroxisome] | several | - | - | -
(No2) | 12.8601 prot_Q15067 [extracellular] + pmet_HMR_3062 [peroxisome] -> (2E)-tetracosenoyl-CoA [peroxisome] + H2O2 [peroxisome] | several | - | - | -
(No1) | 1.52877e-07 prot_Q08426 [extracellular] + pmet_HMR_3064 [peroxisome] -> 3-oxotetracosanoyl-CoA [peroxisome] + H+ [peroxisome] + NADH [peroxisome] | several | - | - | -
(No2) | 1.41723e-06 prot_P51659 [extracellular] + pmet_HMR_3064 [peroxisome] -> 3-oxotetracosanoyl-CoA [peroxisome] + H+ [peroxisome] + NADH [peroxisome] | several | - | - | -
(No1) | 1.87688e-05 prot_P09110 [extracellular] + pmet_HMR_3065 [peroxisome] -> acetyl-CoA [peroxisome] + docosanoyl-CoA [peroxisome] | several | - | - | -

Subsystem: Transport